Nucleotide metabolism - Methyloceanibacter caenitepidi
KEGG pathway mcg01232
Organism: Methyloceanibacter caenitepidi (Prokaryotes > Bacteria > Alphaproteobacteria > Methyloceanibacter)
Derived from the reference map by orthology, which does not show that the pathway is active here.
Only part of this genome's gene assignments is listed here.
Class: Pathway map

Pyrimidine ribonucleotide biosynthesis, UMP => UDP/UTP,CDP/CTP (module M00052, complete in this genome)
1. UMP <=> UDP. ATP + UMP <=> ADP + UDP (R00158, EC 2.7.4.22). Catalysed by uridylate kinase: GL4_2092.
2. UDP <=> UTP. ATP + UDP <=> ADP + UTP (R00156, EC 2.7.4.6). Catalysed by nucleoside-diphosphate kinase: GL4_2419.
3. UTP => CTP. ATP + UTP + Ammonia <=> ADP + Orthophosphate + CTP (R00571, EC 6.3.4.2). Catalysed by CTP synthase: GL4_2119. Alternatively: ATP + UTP + L-Glutamine + H2O <=> ADP + Orthophosphate + CTP + L-Glutamate (R00573, EC 6.3.4.2). Catalysed by CTP synthase: GL4_2119.
4. CTP <=> CDP. ATP + CDP <=> ADP + CTP (R00570, EC 2.7.4.6). Catalysed by nucleoside-diphosphate kinase: GL4_2419.

Adenine ribonucleotide biosynthesis, IMP => ADP,ATP (module M00049, complete in this genome)
1. IMP => N6-(1,2-Dicarboxyethyl)-AMP. GTP + IMP + L-Aspartate <=> GDP + Orthophosphate + N6-(1,2-Dicarboxyethyl)-AMP (R01135, EC 6.3.4.4). Catalysed by adenylosuccinate synthase: GL4_2992.
2. N6-(1,2-Dicarboxyethyl)-AMP => AMP. N6-(1,2-Dicarboxyethyl)-AMP <=> Fumarate + AMP (R01083, EC 4.3.2.2). Catalysed by adenylosuccinate lyase: GL4_1707.
3. AMP <=> ADP. ATP + AMP <=> 2 ADP (R00127, EC 2.7.4.3). Catalysed by adenylate kinase: GL4_2287.
4. ADP <=> ATP. ATP + NDP <=> ADP + Nucleoside triphosphate (R00331, EC 2.7.4.6). Catalysed by nucleoside-diphosphate kinase: GL4_2419.

Deoxyribonucleotide biosynthesis, ADP/GDP/CDP/UDP => dATP/dGTP/dCTP/dUTP (module M00053, partly present)
1. ADP => dADP. dADP + Thioredoxin disulfide + H2O <=> Thioredoxin + ADP (R02017, EC 1.17.4.1). Catalysed by ribonucleoside-diphosphate reductase alpha chain: GL4_1730.
2. dADP <=> dATP. ATP + dADP <=> ADP + dATP (R01137, EC 2.7.4.6). Catalysed by nucleoside-diphosphate kinase: GL4_2419.
3. New starting compound: GDP => dGDP. dGDP + Thioredoxin disulfide + H2O <=> GDP + Thioredoxin (R02019, EC 1.17.4.1). Catalysed by ribonucleoside-diphosphate reductase alpha chain: GL4_1730.
4. dGDP <=> dGTP. ATP + dGDP <=> ADP + dGTP (R01857, EC 2.7.4.6). Catalysed by nucleoside-diphosphate kinase: GL4_2419.
5. New starting compound: CDP => dCDP. dCDP + Thioredoxin disulfide + H2O <=> Thioredoxin + CDP (R02024, EC 1.17.4.1). Catalysed by ribonucleoside-diphosphate reductase alpha chain: GL4_1730.
6. dCDP <=> dCTP. ATP + dCDP <=> ADP + dCTP (R02326, EC 2.7.4.6). Catalysed by nucleoside-diphosphate kinase: GL4_2419.
7. New starting compound: UDP <=> dUDP. dUDP + Thioredoxin disulfide + H2O <=> Thioredoxin + UDP (R02018, EC 1.17.4.1). Catalysed by ribonucleoside-diphosphate reductase alpha chain: GL4_1730.
8. dUDP <=> dUTP. ATP + dUDP <=> ADP + dUTP (R02331, EC 2.7.4.6). Catalysed by nucleoside-diphosphate kinase: GL4_2419.

Pyrimidine deoxyribonucleotide biosynthesis, UDP => dTTP (module M00938, partly present)
1. UDP <=> dUDP. Reaction R02018 (GL4_1730), as in step 7 of module M00053.
2. dUDP <=> dUTP. Reaction R02331 (GL4_2419), as in step 8 of module M00053.
3. dUTP => dUMP. dUTP + H2O <=> dUMP + Diphosphate (R02100, EC 3.6.1.23). Catalysed by dUTP diphosphatase: GL4_0690.
4. dUMP => dTMP. dUMP + 5,10-Methylenetetrahydrofolate <=> Dihydrofolate + dTMP (R02101, EC 2.1.1.45). Catalysed by thymidylate synthase: GL4_1603.
5. dTMP => dTDP. ATP + dTMP <=> ADP + dTDP (R02094, EC 2.7.4.9). Catalysed by dTMP kinase: GL4_2184.
6. dTDP <=> dTTP. ATP + dTDP <=> ADP + dTTP (R02093, EC 2.7.4.6). Catalysed by nucleoside-diphosphate kinase: GL4_2419.

Adenine ribonucleotide degradation, AMP => Urate (module M00958, partly present)
1. AMP => IMP. Reaction R00181.
2. IMP => Inosine. IMP + H2O <=> Inosine + Orthophosphate (R01126, EC 3.1.3.5). Catalysed by 5'/3'-nucleotidase: GL4_1830.
3. From the substrate of step 1: AMP => Adenosine. AMP + H2O <=> Adenosine + Orthophosphate (R00183, EC 3.1.3.5). Catalysed by 5'/3'-nucleotidase: GL4_1830.
4. Adenosine => Inosine. Adenosine + H2O <=> Inosine + Ammonia (R01560, EC 3.5.4.4). Catalysed by purine-nucleoside/S-methyl-5'-thioadenosine phosphorylase / adenosine deaminase: GL4_2698.
5. Inosine <=> Hypoxanthine. Inosine + Orthophosphate <=> Hypoxanthine + alpha-D-Ribose 1-phosphate (R01863, EC 2.4.2.1). Catalysed by purine-nucleoside/S-methyl-5'-thioadenosine phosphorylase / adenosine deaminase: GL4_2698.
6. Hypoxanthine => Xanthine. Reaction R01768 or R01769.
7. Xanthine => Urate. Reaction R02103 or R02107.

Guanine ribonucleotide biosynthesis, IMP => GDP,GTP (module M00050, partly present)
1. IMP => Xanthosine 5'-phosphate. IMP + NAD+ + H2O <=> Xanthosine 5'-phosphate + NADH + H+ (R01130, EC 1.1.1.205). Catalysed by IMP dehydrogenase: GL4_2440.
2. Xanthosine 5'-phosphate => GMP. Reaction R01230 or R01231.
3. GMP <=> GDP. ATP + GMP <=> ADP + GDP (R00332, EC 2.7.4.8). Catalysed by guanylate kinase: GL4_2160.
4. GDP <=> GTP. ATP + GDP <=> ADP + GTP (R00330, EC 2.7.4.6). Catalysed by nucleoside-diphosphate kinase: GL4_2419.

Guanine ribonucleotide degradation, GMP => Urate (module M00959, partly present)
1. GMP => Guanosine. GMP + H2O <=> Guanosine + Orthophosphate (R01227, EC 3.1.3.5). Catalysed by 5'/3'-nucleotidase: GL4_1830.
2. Guanosine <=> Guanine. Guanosine + Orthophosphate <=> Guanine + alpha-D-Ribose 1-phosphate (R02147, EC 2.4.2.1). Catalysed by purine-nucleoside/S-methyl-5'-thioadenosine phosphorylase / adenosine deaminase: GL4_2698.
3. Guanine => Xanthine. Reaction R01676.
4. Xanthine => Urate. Reaction R02103 or R02107.

Further reactions
  Adenine <=> AMP. AMP + Diphosphate <=> Adenine + 5-Phospho-alpha-D-ribose 1-diphosphate (R00190, EC 2.4.2.7). Catalysed by adenine phosphoribosyltransferase: GL4_2715.
  Hypoxanthine => IMP. IMP + Diphosphate <=> Hypoxanthine + 5-Phospho-alpha-D-ribose 1-diphosphate (R01132, EC 2.4.2.8). Catalysed by hypoxanthine phosphoribosyltransferase: GL4_0006.
  dGTP => Deoxyguanosine. dGTP + H2O <=> Deoxyguanosine + Triphosphate (R01856, EC 3.1.5.1). Catalysed by dGTPase: GL4_1819.
  dGMP => Deoxyguanosine. dGMP + H2O <=> Deoxyguanosine + Orthophosphate (R01968, EC 3.1.3.5, 3.1.3.89). Catalysed by 5'/3'-nucleotidase: GL4_1830; 5'-nucleotidase: GL4_0602, GL4_1060.
  Guanine => GMP. GMP + Diphosphate <=> Guanine + 5-Phospho-alpha-D-ribose 1-diphosphate (R01229, EC 2.4.2.8). Catalysed by hypoxanthine phosphoribosyltransferase: GL4_0006.
  dGMP <=> dGDP. ATP + dGMP <=> ADP + dGDP (R02090, EC 2.7.4.8). Catalysed by guanylate kinase: GL4_2160.
  UMP => Uridine. UMP + H2O <=> Uridine + Orthophosphate (R00963, EC 3.1.3.5). Catalysed by 5'/3'-nucleotidase: GL4_1830.
  CMP => Cytidine. CMP + H2O <=> Cytidine + Orthophosphate (R00511, EC 3.1.3.5). Catalysed by 5'/3'-nucleotidase: GL4_1830.
  CMP <=> CDP. ATP + CMP <=> ADP + CDP (R00512, EC 2.7.4.25). Catalysed by CMP/dCMP kinase: GL4_0552.
  dUMP => dUDP. ATP + dUMP <=> ADP + dUDP (R02098, EC 2.7.4.9). Catalysed by dTMP kinase: GL4_2184.
  dUMP => Deoxyuridine. dUMP + H2O <=> Deoxyuridine + Orthophosphate (R02102, EC 3.1.3.5, 3.1.3.89). Catalysed by 5'/3'-nucleotidase: GL4_1830; 5'-nucleotidase: GL4_0602, GL4_1060.
  dCMP => Deoxycytidine. dCMP + H2O <=> Deoxycytidine + Orthophosphate (R01664, EC 3.1.3.5, 3.1.3.89). Catalysed by 5'/3'-nucleotidase: GL4_1830; 5'-nucleotidase: GL4_0602, GL4_1060.
  dCMP <=> dCDP. ATP + dCMP <=> ADP + dCDP (R01665, EC 2.7.4.25). Catalysed by CMP/dCMP kinase: GL4_0552.
  dCTP => dUTP. dCTP + H2O <=> dUTP + Ammonia (R02325, EC 3.5.4.13). Catalysed by dCTP deaminase: GL4_0842.
  dTMP => Thymidine. dTMP + H2O <=> Thymidine + Orthophosphate (R01569, EC 3.1.3.5, 3.1.3.89). Catalysed by 5'/3'-nucleotidase: GL4_1830; 5'-nucleotidase: GL4_0602, GL4_1060.
  dTTP => dTMP. dTTP + H2O <=> dTMP + Diphosphate (R11323, EC 3.6.1.9, 3.6.1.-). Catalysed by nucleoside triphosphate diphosphatase: GL4_2151; nucleoside triphosphate pyrophosphatase: GL4_0320, GL4_1393.
  Adenosine <=> Adenine. Adenosine + Orthophosphate <=> Adenine + alpha-D-Ribose 1-phosphate (R01561, EC 2.4.2.1). Catalysed by purine-nucleoside/S-methyl-5'-thioadenosine phosphorylase / adenosine deaminase: GL4_2698.
  Xanthine => Xanthosine 5'-phosphate. Xanthosine 5'-phosphate + Diphosphate <=> Xanthine + 5-Phospho-alpha-D-ribose 1-diphosphate (R02142, EC 2.4.2.8). Catalysed by hypoxanthine phosphoribosyltransferase: GL4_0006.
  Xanthosine 5'-phosphate => Xanthosine. Xanthosine 5'-phosphate + H2O <=> Xanthosine + Orthophosphate (R02719, EC 3.1.3.5). Catalysed by 5'/3'-nucleotidase: GL4_1830.
  ATP => AMP. ATP + H2O <=> AMP + Diphosphate (R00087, EC 3.6.1.9). Catalysed by nucleoside triphosphate diphosphatase: GL4_2151.
  GTP => GMP. GTP + H2O <=> GMP + Diphosphate (R00426, EC 3.6.1.9). Catalysed by nucleoside triphosphate diphosphatase: GL4_2151.
  UTP => UMP. UTP + H2O <=> UMP + Diphosphate (R00662, EC 3.6.1.9, 3.6.1.-). Catalysed by nucleoside triphosphate diphosphatase: GL4_2151; nucleoside triphosphate pyrophosphatase: GL4_0320, GL4_1393.
  CTP => CMP. CTP + H2O <=> CMP + Diphosphate (R00515, EC 3.6.1.9, 3.6.1.-). Catalysed by nucleoside triphosphate diphosphatase: GL4_2151; nucleoside triphosphate pyrophosphatase: GL4_0320, GL4_1393.
  XTP => Xanthosine 5'-phosphate. XTP + H2O <=> Xanthosine 5'-phosphate + Diphosphate (R02720, EC 3.6.1.66). Catalysed by XTP/dITP diphosphohydrolase: GL4_0462.
  dIDP <=> dITP. ATP + dIDP <=> ADP + dITP (R03530, EC 2.7.4.6). Catalysed by nucleoside-diphosphate kinase: GL4_2419.
  dITP => 2'-Deoxyinosine 5'-phosphate. dITP + H2O <=> 2'-Deoxyinosine 5'-phosphate + Diphosphate (R03531, EC 3.6.1.66). Catalysed by XTP/dITP diphosphohydrolase: GL4_0462.
  2'-Deoxyinosine 5'-phosphate => Deoxyinosine. 2'-Deoxyinosine 5'-phosphate + H2O <=> Deoxyinosine + Orthophosphate (R12958, EC 3.1.3.5, 3.1.3.89). Catalysed by 5'/3'-nucleotidase: GL4_1830; 5'-nucleotidase: GL4_0602, GL4_1060.
  IDP <=> ITP. ATP + IDP <=> ADP + ITP (R00722, EC 2.7.4.6). Catalysed by nucleoside-diphosphate kinase: GL4_2419.
  dAMP <=> dADP. ATP + dAMP <=> ADP + dADP (R01547, EC 2.7.4.3). Catalysed by adenylate kinase: GL4_2287.
  dAMP => Deoxyadenosine. dAMP + H2O <=> Deoxyadenosine + Orthophosphate (R02088, EC 3.1.3.5, 3.1.3.89). Catalysed by 5'/3'-nucleotidase: GL4_1830; 5'-nucleotidase: GL4_0602, GL4_1060.

Modules complete in this genome
  Adenine ribonucleotide biosynthesis, IMP => ADP,ATP (M00049)
  Pyrimidine ribonucleotide biosynthesis, UMP => UDP/UTP,CDP/CTP (M00052)
